A KEGG organism pathway
Organism: Chlamydia psittaci 01DC11 (Prokaryotes > Bacteria > Chlamydiota > Chlamydia)
Genes are placed on KEGG's reference pathway by orthology. The organism may not use every step.

## Reactions
- L-Aspartate => 4-Phospho-L-aspartate. ATP + L-Aspartate <=> ADP + 4-Phospho-L-aspartate (R00480, EC 2.7.2.4). Catalysed by aspartate kinase: CPS0A_0773.
- Pyruvate + L-Aspartate 4-semialdehyde => (2S,4S)-4-Hydroxy-2,3,4,5-tetrahydrodipicolinate. L-Aspartate 4-semialdehyde + Pyruvate <=> (2S,4S)-4-Hydroxy-2,3,4,5-tetrahydrodipicolinate + H2O (R10147, EC 4.3.3.7). Catalysed by 4-hydroxy-tetrahydrodipicolinate synthase: dapA (CPS0A_0772).
- (2S,4S)-4-Hydroxy-2,3,4,5-tetrahydrodipicolinate => 2,3,4,5-Tetrahydrodipicolinate. 2,3,4,5-Tetrahydrodipicolinate + NAD+ + H2O <=> (2S,4S)-4-Hydroxy-2,3,4,5-tetrahydrodipicolinate + NADH + H+ (R04198, EC 1.17.1.8). Catalysed by 4-hydroxy-tetrahydrodipicolinate reductase: CPS0A_0775.
- (2S,4S)-4-Hydroxy-2,3,4,5-tetrahydrodipicolinate => 2,3,4,5-Tetrahydrodipicolinate. 2,3,4,5-Tetrahydrodipicolinate + NADP+ + H2O <=> (2S,4S)-4-Hydroxy-2,3,4,5-tetrahydrodipicolinate + NADPH + H+ (R04199, EC 1.17.1.8). Catalysed by 4-hydroxy-tetrahydrodipicolinate reductase: CPS0A_0775.

## Other genes on the map
- asd (CPS0A_0774): aspartate-semialdehyde dehydrogenase [K00133; EC 1.2.1.11]

The pathway described above: Monobactam biosynthesis - Chlamydia psittaci 01DC11
KEGG pathway chs00261
Class: Metabolism > Biosynthesis of other secondary metabolites
